One subsystem of 1261061.4 (emmamglass/Gardnerella_Pangenome), a genome-scale metabolic model of Gardnerella pickettii JCP7719: 7 reactions and 4 genes.
The model file names no subsystems; reactions are grouped by the subsystem or pathway that their identifiers have in BiGG, VMH, KEGG or MetaCyc, so a group may be only a fragment of its pathway.
Gene identifiers with a prefix, such as thep:DYI95_005535, appear to be sequence matches in KEGG and can belong to other species.

1. (E)-4-hydroxy-3-methylbut-2-en-1-yl diphosphate reductase, EC 1.17.1.2
   1-Hydroxy-2-methyl-2-butenyl 4-diphosphate + NADH + H+ → DMAPP + H2O + NAD  (cytosol)
   Genes: thep:DYI95_005535

2. (2E,6E)-farnesyl diphosphate synthetase, EC 2.5.1.1
   Isopentenyldiphosphate + DMAPP → PPi + H+ + Geranyldiphosphate  (cytosol)
   Genes: gvh:HMPREF9231_0947

3. (2E,6E)-farnesyl diphosphate synthase, EC 2.5.1.10
   Geranyldiphosphate + Isopentenyldiphosphate → Farnesyldiphosphate + PPi + H+  (cytosol)
   Genes: gvh:HMPREF9231_0947

4. Trans,Trans-Farnesyl-Diphosphate:Isopentenyl-Diphosphate Farnesyltranstransferase, EC 2.5.1.29
   Isopentenyldiphosphate + Farnesyldiphosphate → Geranylgeranyl diphosphate + PPi + H+  (cytosol)
   Genes: gvh:HMPREF9231_0947

5. (E)-4-hydroxy-3-methylbut-2-en-1-yl diphosphate reductase, EC 1.17.1.2
   NADPH + H+ + 1-Hydroxy-2-methyl-2-butenyl 4-diphosphate → Isopentenyldiphosphate + H2O + NADP  (cytosol)
   Genes: thep:DYI95_005535

6. Di-Trans,Poly-Cis-Decaprenyl-Diphosphate:Isopentenyl-Diphosphate, EC 2.5.1.31
   trans,trans,cis-Geranylgeranyl diphosphate + 7 Isopentenyldiphosphate → 7 PPi + 7 H+ + Bactoprenyl diphosphate  (cytosol)
   Genes: gvg:HMPREF0421_20508

7. CAAX protease, EC 3.4.22.-, 3.4.24.84
   S-Farnesyl protein + H2O ⇌ Peptide + Protein C-terminal S-farnesyl-L-cysteine  (cytosol)
   Genes: stri:C7M71_006460

Genes: thep:DYI95_005535, gvg:HMPREF0421_20508, gvh:HMPREF9231_0947, stri:C7M71_006460

Subsystem: Terpenoid backbone biosynthesis